1750.7 (emmamglass/ProbioticsAndWomensHealth): Reactions with no subsystem
Organism: Arachnia propionica
92 reactions and 112 genes.
The model names genes by KEGG entries, such as dar:Daro_0785. These are probably homologs, not this organism's own genes.

1. UDP-N-acetyl-D-glucosamine:protein-O-beta-N-acetyl-D-glucosaminyl transferase, EC 2.4.1.255
   UDP-N-acetylglucosamine + [Protein]-L-serine ⇌ UDP + [Protein]-3-O-(N-acetyl-D-glucosaminyl)-L-serine  (cytosol)
   Genes: dar:Daro_0785 or aos:AXE84_08295

2. ATP:adenylylsulfate 3'-phosphotransferase, EC 2.7.1.25
   Adenylylselenate + ATP ⇌ 3'-Phosphoadenylylselenate + ADP + H+  (cytosol)
   Genes: rop:ROP_09870 or rpd:RPD_1153 or pla:Plav_3064 or aol:S58_11700 or nde:NIDE0411

3. Pled, EC 2.7.7.65
   2 GTP ⇌ cdiGMP + 2 PPi + 2 H+  (cytosol)
   Genes: cap:CLDAP_13880 or pdx:Psed_6431 or mbu:Mbur_1899 or wsu:WS0414 or paco:AACT_2886 or pek:FFJ24_001360 or scl:sce1764 or din:Selin_2550 or synp:Syn7502_00472 or csn:Cyast_1025 or cpaf:C6V80_04745

4. rxn03282, EC 1.1.1.1
   5beta-Cholestane-3alpha,7alpha,26-triol + NAD ⇌ 3alpha,7alpha-Dihydroxy-5beta-cholestan-26-al + NADH + H+  (cytosol)
   Genes: lpj:JDM1_0090 or ret:RHE_CH00460 or bll:BLJ_0603

5. Cyanoglycoside glucohydrolase, EC 3.2.1.21
   Cyanoglycoside + H2O ⇌ Cyanohydrin + D-Glucose  (cytosol)
   Genes: tdf:H9L22_00255 or iva:Isova_1716 or frn:F1C15_12295 or now:GBF35_11770

6. B-Galactosidase, EC 3.2.1.108, 3.2.1.23
   Galactose + D-Glucose → LACT + H2O  (cytosol)
   Genes: alus:STSP2_02529 or ppc:HMPREF9154_2797

7. (FeFe)-hydrogenase, EC 1.12.7.2, 1.12.99.-
   2 Reducedferredoxin + 2 H+ ⇌ 2 Oxidizedferredoxin + H2  (cytosol)
   Genes: bih:BIP78_0246 or thg:TCELL_1277 or harc:HARCEL1_02940

8. 2-oxoglutarate synthase, EC 1.2.7.3
   CO2 + H+ + Succinyl-CoA + Reducedferredoxin ⇌ CoA + 2-Oxoglutarate + Oxidizedferredoxin  (cytosol)
   Genes: ppc:HMPREF9154_2383 or ppc:HMPREF9154_2382

9. rxn41598_c, EC 1.18.6.2
   12 Reduced-ferredoxins + 40 H2O + 40 ATP + N2 ⇌ 12 Oxidized-ferredoxins + 40 ADP + 40 Phosphate + 2 NH3 + 26 H+ + 3 H2  (cytosol)

10. 3'(2'),5'-BISPHOSPHATE-NUCLEOTIDASE-RXN, EC 3.1.3.7
   H2O + Adenosine 3-5-bisphosphate → Phosphate + AMP  (cytosol)
   Genes: ppc:HMPREF9154_1515 or dat:HRM2_10850

11. Dihydrolipoamide Dehydrogenase, EC 1.8.1.4
   Dihydrolipoamide + NAD ⇌ Lipoamide + NADH + H+  (cytosol)
   Genes: ppc:HMPREF9154_1580 or ppc:HMPREF9154_2102 or rjg:CCGE525_09895 or ppc:HMPREF9154_0645 or mac:MA_1652

12. 3-Methyl-2-Oxobutanoate:Lipoamide Oxidoreductase(Decarboxylating And Acceptor-2-Methylpropanoylating), EC 1.2.4.4
   3-Methyl-2-oxobutanoate + H+ + Lipoamide → S-(2-Methylpropionyl)-dihydrolipoamide + CO2  (cytosol)
   Genes: sta:STHERM_c19760 or ppc:HMPREF9154_0646

13. 2-oxoisovalerate dehydrogenase, putative / 3-methyl-2-oxobutanoate dehydrogenase, putative / branched-chain alpha-keto acid dehydrogenase E1 alpha subunit, putative, EC 1.2.4.4
   2-Oxo-3-methylvalerate + H+ + Lipoamide ⇌ S-(2-Methylbutanoyl)-dihydrolipoamide + CO2  (cytosol)
   Genes: sta:STHERM_c19760 or ppc:HMPREF9154_0646

14. PYRUVATEDECARB-RXN, EC 1.2.4.1
   Pyruvate + H+ + Lipoamide → CO2 + S-Acetyldihydrolipoamide  (cytosol)
   Genes: ppc:HMPREF9154_0327 or ppc:HMPREF9154_0326 or ppc:HMPREF9154_1491

15. N-Acetylmuramoyl-Ala amidohydrolase, EC 3.5.1.28
   N-Acetylmuramoyl-Ala + H2O ⇌ N-Acetyl-D-muramoate + L-Alanine  (cytosol)
   Genes: dpm:FNV33_04275 or cbol:CGC65_22710 or grc:GI584_08800 or spae:E2C16_05050 or bko:CKF48_14620 or micg:GJV80_20440 or pagh:NIES204_16180

16. Protein biosynthesis
   0.5 L-Alanine + 0.25 L-Arginine + 0.5 L-Asparagine + 0.5 L-Aspartate + 0.05 L-Cysteine + 0.25 L-Glutamine + 0.5 L-Glutamate + 0.5 Glycine + 0.05 L-Histidine + 0.5 L-Isoleucine + 0.5 L-Leucine + 0.5 L-Lysine + 0.25 L-Methionine + 0.5 L-Phenylalanine + 0.25 L-Proline + 0.5 L-Serine + 0.5 L-Threonine + 0.05 L-Tryptophan + 0.25 L-Tyrosine + 0.5 L-Valine + H2O + 20 ATP → Protein biosynthesis + 20 ADP + 20 Phosphate  (cytosol)

17. Biomass Reaction
   0.4 Protein biosynthesis + 0.15 RNA transcription + 0.05 DNA replication + 0.05 Lipid + 0.2 Cofactor Pool + 20 H2O + 20 ATP → Biomass + 20 ADP + 20 Phosphate  (cytosol)

18. Dolichyl-phosphate-D-mannose:protein O-D-mannosyltransferase, EC 2.4.1.109
   Protein serine + Dolichyl phosphate D-mannose ⇌ Dolichyl phosphate + O-D-Mannosylprotein + H+  (cytosol)
   Genes: ppc:HMPREF9154_0554

19. 4-(phosphonooxy)threonine:NAD oxidoreductase, EC 1.1.1.262
   NAD + 4-(Phosphonooxy)-threonine → NADH + CO2 + 3-Amino-2-oxopropyl phosphate  (cytosol)
   Genes: rhj:HZY79_12550

20. 2-Methyl-3-oxopropanoate:NAD+ oxidoreductase (CoA-propanoylating), EC 1.2.1.27
   3-Oxo-2-methylpropanoate + NAD + CoA ⇌ NADH + CO2 + Propionyl-CoA  (cytosol)
   Genes: ppc:HMPREF9154_0205

21. tRNA-guanine:queuine tRNA-ribosyltransferase, EC 2.4.2.29
   Base Q + tRNA guanine ⇌ tRNA queuine + Guanine  (cytosol)
   Genes: ppc:HMPREF9154_1727

22. Geranylgeranyl Reductase
   Geranylgeranyl diphosphate + NADPH + 5 H+ ⇌ NADP + Phytyl diphosphate  (cytosol)
   Genes: abaw:D5400_05075

23. dTDPglucose 4-epimerase, EC 5.1.3.2
   dTDPglucose ⇌ dTDP-galactose  (cytosol)
   Genes: ppc:HMPREF9154_2481

24. Protein N6 Octanoyl Lysine Sulfur Sulfurtransferase
   2 S + Protein N6-(octanoyl)lysine + S-Adenosyl-L-methionine ⇌ 5'-Deoxyadenosine + Protein N6-(lipoyl)lysine + L-Methionine + H+  (cytosol)
   Genes: ppc:HMPREF9154_1239

25. Dinucleotide nucleotidohydrolase, EC 3.6.1.9
   Dinucleotide + H2O ⇌ 2 Mononucleotide + 2 H+  (cytosol)
   Genes: nah:F5544_28270

26. Plastoquinol:oxidized-plastocyanin oxidoreductase, EC 1.10.9.1
   Plastoquinol-9 + 2 Oxidized plastocyanin ⇌ Plastoquinone A + 2 Reduced plastocyanin + 2 H+  (cytosol)
   Genes: nsr:NS506_02730 or bcv:Bcav_0242

27. Plastoquinol:oxidized-plastocyanin oxidoreductase, EC 1.10.9.1
   Plastoquinol-1 + 2 Oxidized plastocyanin ⇌ Plastoquinone-1 + 2 H+ + 2 Reduced plastocyanin  (cytosol)
   Genes: nsr:NS506_02730 or bcv:Bcav_0242

28. glutathione-disulfide reductase, EC 1.8.1.7
   NADH + H+ + Oxidized glutathione ⇌ NAD + 2 GSH  (cytosol)
   Genes: llm:llmg_2331

29. 2-dehydro-L-idonate:NADP+ 5-oxidoreductase, EC 1.1.1.274
   2-Dehydro-D-galactonate + NADP ⇌ 2,5-diketo-D-gluconate + NADPH + H+  (cytosol)
   Genes: ppc:HMPREF9154_2450 or ppc:HMPREF9154_1809 or ppc:HMPREF9154_2455 or ppc:HMPREF9154_2720

30. R05659
   2-Inosose → D-2,3-Diketo 4-deoxy-epi-inositol + H2O  (cytosol)
   Genes: ppc:HMPREF9154_0127 or pfq:QQ39_01140 or ppc:HMPREF9154_0184

31. Aconitate Hydratase, Glyoxysome, EC 4.2.1.3
   Citrate ⇌ Isocitrate  (cytosol)
   Genes: hyf:DTO96_101282 or ppc:HMPREF9154_1543

32. biotin carboxylase, EC 6.3.4.14
   ATP + H2CO3 + Holo-[carboxylase] ⇌ Carboxybiotin-carboxyl-carrier protein + ADP + Phosphate + H+  (cytosol)
   Genes: ppc:HMPREF9154_0932

33. NADH:(quinone-acceptor) oxidoreductase, EC 1.6.5.2
   Vitamin K + NADH + H+ ⇌ Reduced Vitamin K + NAD  (cytosol)
   Genes: mip:AXH82_10435 or dat:HRM2_16600 or ppc:HMPREF9154_1599 or pact:CA264_10595 or rbar:AWN76_018435

34. (S)-2-Acetolactate pyruvate-lyase (carboxylating), EC 2.2.1.6
   2-Hydroxyethyl-ThPP + Pyruvate ⇌ TPP + (2S)-2-hydroxy-2-methyl-3-oxobutanoate  (cytosol)
   Genes: ppc:HMPREF9154_1335 or ppc:HMPREF9154_1336 or ppc:HMPREF9154_1966

35. (S)-2-Aceto-2-hydroxybutanoate pyruvate-lyase (carboxylating), EC 2.2.1.6
   2-Oxobutyrate + 2-Hydroxyethyl-ThPP ⇌ 2-Aceto-2-hydroxybutanoate + TPP  (cytosol)
   Genes: ppc:HMPREF9154_1335 or ppc:HMPREF9154_1336 or ppc:HMPREF9154_1966

36. 2-Acetolactate pyruvate-lyase (carboxylating), EC 2.2.1.6
   Pyruvate + 2-Hydroxyethyl-ThPP ⇌ TPP + ALCTT  (cytosol)
   Genes: ppc:HMPREF9154_1335 or ppc:HMPREF9154_1336 or ppc:HMPREF9154_1966

37. Nitrite:(acceptor) oxidoreductase, EC 1.7.99.4
   H2O + Nitrite + 2 Cytochrome c3+ ⇌ Nitrate + 3 H+ + 2 Cytochrome c2+  (cytosol)
   Genes: mtuc:J113_12080 or ppc:HMPREF9154_0787 or ppc:HMPREF9154_0790 or ppc:HMPREF9154_0788

38. ATP:N-acetyl-D-glucosamine 1-phosphotransferase, EC 2.7.1.162
   ATP + N-Acetyl-beta-D-glucosamine ⇌ 2-acetamido-2-deoxy-1-O-phosphonato-alpha-D-glucopyranose + ADP + H+  (cytosol)
   Genes: pacd:EGX94_02510 or mro:MROS_1678

39. Fructokinase, EC 2.7.1.1, 2.7.1.4
   ATP + D-Fructose ⇌ ADP + H+ + D-fructose-6-phosphate  (cytosol)
   Genes: ppc:HMPREF9154_2515 or ppc:HMPREF9154_1760

40. 1.3.1.10-RXN, EC 1.3.1.104, 1.3.1.39
   Acyl-[acyl-carrier protein] + NADP ⇌ trans-2,3-Dehydroacyl-[acyl-carrier protein] + NADPH + H+  (cytosol)
   Genes: aab:A4R43_12615

41. R05617_c
   14 Farnesylfarnesylgeraniol + 37 1-4-Dihydroxy-2-naphthoate ⇌ 27 CO2 + 14 PPi + 135 H+ + 47 2dmmq7  (cytosol)
   Genes: ppc:HMPREF9154_2424

42. CTP:tRNA cytidylyltransferase, EC 2.7.7.72
   tRNA with a 3' cytidine + CTP ⇌ tRNA with a 3' CC + PPi + H+  (cytosol)
   Genes: gfo:GFO_2283

43. ATP:tRNA adenylyltransferase, EC 2.7.7.72
   tRNA with a 3' CC + ATP ⇌ tRNA with a 3' CCA end + PPi + H+  (cytosol)
   Genes: gfo:GFO_2283

44. Acetaldehyde oxime hydro-lyase, EC 4.99.1.5
   Aldoxime ⇌ R-CN + H2O  (cytosol)
   Genes: noh:G5V57_16060

45. Monocarboxylic acid amide amidohydrolase, EC 3.5.1.4
   Monocarboxylic acid amide + H2O ⇌ NH3 + Carboxylic acid  (cytosol)
   Genes: ppc:HMPREF9154_1050 or lagg:B0E33_10030 or vei:Veis_0353

46. Udp Glucose Nad 6 Oxidoreductase
   H2O + NAD + UDP-glucose → UDPglucuronate + NADH + 4 H+  (cytosol)
   Genes: ane:AN27039_3018 or ppc:HMPREF9154_0198 or ppc:HMPREF9154_2721

47. Alpha-D-Glucuronate:N-Acetyl-Beta-D-Galactosaminyl-(1->4)-Beta-D-Glucuronosyl-Proteoglycan 3-Beta-Glucuronosyltransferase, EC 2.4.1.226
   N-Acetyl-beta-D-galactosaminyl-(1->4)-beta-D- glucuronosylproteoglycan + UDPglucuronate ⇌ beta-D-Glucuronosyl-(1->3)-N-acetyl-beta-D-galactosaminyl-(1->4)- beta-D-glucuronosylproteoglycan + UDP  (cytosol)
   Genes: this:HZT40_01845

48. Atp:L-Selenomethione S-Adenosyltransferase, EC 2.5.1.6
   H2O + ATP + Selenomethionine ⇌ Se-Adenosylselenomethionine + Phosphate + PPi + H+  (cytosol)
   Genes: ppc:HMPREF9154_1618

49. Histidinol dehydrogenase, EC 1.1.1.23
   H2O + 2 NAD + L-Histidinol ⇌ 2 NADH + 3 H+ + L-Histidine  (cytosol)
   Genes: ppc:HMPREF9154_1665

50. Glucose 6-Phosphate Dehydrogenase (G6P-A), EC 1.1.1.49
   NADP + 6-O-phosphonato-alpha-D-glucopyranose ⇌ NADPH + H+ + 6-phospho-D-glucono-1-5-lactone  (cytosol)
   Genes: ppc:HMPREF9154_1077

51. Purine-Nucleoside:Phosphate Ribosyltransferase, EC 2.4.2.1
   Purine + Ribose 1-phosphate → Nebularine + Phosphate  (cytosol)
   Genes: ppc:HMPREF9154_1142 or ppc:HMPREF9154_2373

52. 6-Phospho-Beta-D-Glucosyl-(1->4)-D-Glucose 6-Phosphoglucohydrolase, EC 3.2.1.86
   cellobiose 6-phoshate + H2O ⇌ beta-D-Glucose + beta-D-Glucose 6-phosphate  (cytosol)
   Genes: ppc:HMPREF9154_2149

53. UDP-glucose:ditrans,octacis-undecaprenyl-phosphate glucose phosphotransferase, EC 2.7.8.31
   (2Z,6Z,10Z,14Z,18Z,22Z,26Z,30Z,34E,38E)-3,7,11,15,19,23,27,31,35,39,43-undecamethyltetratetraconta-2,6,10,14,18,22,26,30,34,38,42-undecaen-1-yl phosphate + UDP-glucose ⇌ alpha-D-Glucopyranosyl-diphospho-ditrans,octacis-undecaprenol + UMP  (cytosol)
   Genes: saci:Sinac_5390

54. Udp-N-Acetyl-D-Galactosamine:D-Glucuronyl-N-Acetyl-1,3-Beta-D-Galactosaminylproteoglycan Beta-1,4-N-Acetylgalactosaminyltransferase, EC 2.4.1.175
   D-Glucuronyl-N-acetyl-1,3-beta-D-galactosaminylproteoglycan + UDP-N-acetyl-D-galactosamine ⇌ N-Acetyl-beta-D-galactosaminyl-1,4-beta-D-glucuronyl-N-acetyl-1,3- beta-D-galactosaminylproteoglycan + UDP  (cytosol)
   Genes: this:HZT40_01845

55. Melibiose Galactohydrolase (Glc-A)
   H2O + Melibiose ⇌ Galactose + ALPHA-D-GLUCOSE  (cytosol)
   Genes: ppc:HMPREF9154_1443

56. O3-Acetyl-L-serine acetate-lyase (adding hydrogen sulfide), EC 2.5.1.47, 2.5.1.49
   H2S2O3 + O-Acetyl-L-serine + trdrd ⇌ Acetate + H+ + Sulfite + L-Cysteine + trdox  (cytosol)
   Genes: ppc:HMPREF9154_2131

57. O-Succinylhomoserine (Thiol)-Lyase, EC 2.5.1.48
   L-Cysteine + O-Succinyl-L-homoserine → Cystathionine + Succinate + H+  (cytosol)
   Genes: ppc:HMPREF9154_0718

58. [enzyme]-S-sulfanylcysteine:tRNA-uridine sulfurtransferase(ATP-hydrolysing), EC 2.8.1.4
   tRNA uridine + C15812 + ATP ⇌ tRNA containing s2U + C15811 + PPi + AMP  (cytosol)
   Genes: ppc:HMPREF9154_1702

59. Se-Adenosylselenohomocysteine hydrolase, EC 3.3.1.1
   Se-Adenosylselenohomocysteine + H2O ⇌ Selenohomocysteine + Adenosine  (cytosol)
   Genes: ppc:HMPREF9154_0965

60. stearoyl-1-acylglycerol-3-phosphate O-acyltransferase, EC 2.3.1.51
   strcoa + 1-octadecanoyl-sn-glycerol 3-phosphate + H+ ⇌ 1,2-dioctadecanoyl-sn-glycerol 3-phosphate + CoA  (cytosol)

61. cardiolipin hydrolase (periplasm, n-C18:0)
   cardiolipin tetraoctadecanoyl + H2O ⇌ 1,2-dioctadecanoyl-sn-glycerol 3-phosphate + Phosphatidylglycerol dioctadecanoyl  (cytosol)

62. cardiolipin synthase (periplasmic, n-C18:0)
   2 Phosphatidylglycerol dioctadecanoyl ⇌ cardiolipin tetraoctadecanoyl + Glycerol  (cytosol)

63. Lipid composition
   0.005 Phosphatidylglycerophosphate dihexadecanoyl + 0.005 Phosphatidylglycerophosphate ditetradecanoyl + 0.005 Phosphatidylglycerol dioctadecanoyl + 0.005 Diglucosyl-1,2 dipalmitoylglycerol + 0.005 Diglucosyl-1,2 dimyristoylglycerol + 0.005 Monoglucosyl-1,2 dipalmitoylglycerol + 0.005 Monoglucosyl-1,2 dimyristoylglycerol → Lipid  (cytosol)

64. tetradecenoyl-coa cis-trans isomerization, EC 5.3.3.8
   Tetradecenoyl-CoA ⇌ H+ + (2E)-Tetradecenoyl-CoA  (cytosol)

65. diacylglycerol kinase (n-C14:0), EC 2.7.1.107
   1,2-Diacyl-sn-glycerol ditetradecanoyl + ATP ⇌ 1,2-ditetradecanoyl-sn-glycerol 3-phosphate + ADP  (cytosol)

66. myristoyl-1-acylglycerol-3-phosphate O-acyltransferase, EC 2.3.1.51
   1-tetradecanoyl-sn-glycerol 3-phosphate + H+ + Myristoyl-CoA ⇌ CoA + 1,2-ditetradecanoyl-sn-glycerol 3-phosphate  (cytosol)

67. CDP-diacylglycerol synthetase (n-C14:0), EC 2.7.7.41
   CTP + 1,2-ditetradecanoyl-sn-glycerol 3-phosphate ⇌ CDP-1,2-ditetradecanoylglycerol + PPi + H+  (cytosol)

68. Phosphatidylglycerol synthase (n-C14:0), EC 2.7.8.5
   Glycerol-3-phosphate + CDP-1,2-ditetradecanoylglycerol ⇌ Phosphatidylglycerophosphate ditetradecanoyl + CMP  (cytosol)

69. fatty acid oxidation (double bonds on even num. carbon), peroxisomal
   6 H2O + 6 NAD + NADPH + 6 O2 + 6 CoA + Tetradecenoyl-CoA ⇌ 6 NADH + NADP + 7 Acetyl-CoA + 6 H2O2 + 6 H+  (cytosol)

70. acetyl-CoA:phosphinothricin N-acetyltransferase, EC 2.3.1.183
   L-2-Amino-4-(hydroxymethylphosphinyl)butanoate + Acetyl-CoA ⇌ N-Acetylphinothricin + CoA + H+  (cytosol)
   Genes: pmob:HG718_07830

71. Fatty acid oxidation (double bond on even num. carbon), peroxisomal
   7 H2O + 7 NAD + NADPH + 7 O2 + 7 CoA + Hexadecenoyl-CoA ⇌ 7 NADH + NADP + 8 Acetyl-CoA + 7 H2O2 + 7 H+  (cytosol)

72. Fatty acid oxidation (double bond on even num. carbon), peroxisomal
   Octadecenoyl-CoA + 8 H2O + 8 NAD + NADPH + 8 O2 + 8 CoA ⇌ 8 NADH + NADP + 9 Acetyl-CoA + 8 H2O2 + 8 H+  (cytosol)

73. Cofactor Pool
   0.005 BIOT + 0.005 PAN + 0.005 Pyridoxol + 0.005 Folate + 0.005 Nicotinamide + 0.005 ABEE + 0.005 Riboflavin + 0.005 Thiamin + 0.005 Co2+ + 0.005 Mn2+ + 0.005 Mg + 0.005 Na+ + 0.005 Ca2+ + 0.005 Fe2+ + 0.005 K+ + 0.005 Cl- + 0.005 Acetyl-CoA + 0.0005 CoA + 0.0005 FAD + 0.005 NAD + 0.005 NADH + 0.005 NADP + 0.005 NADPH + 0.005 ATP + 0.005 ADP + 0.5 Phosphate + 0.005 PPi + 0.005 GTP + 0.005 GDP → Cofactor Pool  (cytosol)

74. Sodium Pump, EC 3.6.3.9, 7.2.2.l
   2 K+ [extracellular] + H2O [extracellular] + ATP [cytosol] + 3 Na+ [extracellular] ⇌ 2 K+ [cytosol] + 3 Na+ [cytosol] + ADP [cytosol] + Phosphate [cytosol] + H+ [cytosol]

75. CDP-Diacylglycerol pyrophostatase (n-C16:0), EC 3.6.1.26
   CDP-1,2-dihexadecanoylglycerol + H2O ⇌ 1,2-dihexadecanoyl-sn-glycerol 3-phosphate + CMP + H+  (cytosol)

76. diacylglycerol kinase (n-C16:0), EC 2.7.1.107
   1,2-Diacyl-sn-glycerol dihexadecanoyl + ATP ⇌ ADP + 1,2-dihexadecanoyl-sn-glycerol 3-phosphate  (cytosol)

77. Phospholipase A1 (phosphatidate, n-C16:0) (periplasm), EC 3.1.1.32
   H2O + 1,2-dihexadecanoyl-sn-glycerol 3-phosphate ⇌ H+ + Palmitate + 2-hexadecanoyl-sn-glycerol 3-phosphate  (cytosol)

78. Lysophospholipase L2 (2-acylglycerophosphotidate, n-C16:0), EC 3.1.1.5
   2-hexadecanoyl-sn-glycerol 3-phosphate + H2O ⇌ 2 H+ + Glycerol-3-phosphate + Palmitate  (cytosol)

79. Phosphatidylglycerol synthase (n-C16:0), EC 2.7.8.5
   Glycerol-3-phosphate + CDP-1,2-dihexadecanoylglycerol ⇌ CMP + Phosphatidylglycerophosphate dihexadecanoyl  (cytosol)

80. myristoyl-glycerol-3-phosphate O-acyltransferase, EC 2.3.1.15
   Glycerol-3-phosphate + Myristoyl-CoA ⇌ CoA + 1-tetradecanoyl-sn-glycerol 3-phosphate  (cytosol)

81. Choline:oxygen 1-oxidoreductase, EC 1.1.3.17
   2 Choline + O2 → 2 Betaine aldehyde + 2 H2O  (cytosol)

82. Palmitoyl-CoA desaturase (n-C16:0CoA -> n-C16:1CoA)
   NADPH + O2 + 2 H+ + Palmitoyl-CoA ⇌ Hexadecenoyl-CoA + 2 H2O + NADP  (cytosol)

83. RNA transcription
   0.5 CTP + 0.5 UTP + 2 ATP + 0.5 GTP + H2O → RNA transcription + 2 ADP + 2 Phosphate + PPi  (cytosol)

84. dimethylglycine dehydrogenase, EC 1.5.99.2
   Dimethylglycine + H2O + FAD ⇌ Formaldehyde + Sarcosine + FADH2  (cytosol)

85. DNA replication
   dATP + 0.5 dCTP + TTP + 0.5 dGTP + 4 ATP + H2O → DNA replication + 4 ADP + 4 Phosphate + PPi  (cytosol)

86. RXN-10033
   NH3 + H+ + 5-Dehydroquinate → 4 H2O + ABEE  (cytosol)

87. myristoyl-UDP-glucosyltransferase (monoglucosyl)
   UDP-glucose + 1,2-Diacyl-sn-glycerol ditetradecanoyl ⇌ UDP + Monoglucosyl-1,2 dimyristoylglycerol  (cytosol)

88. myristoyl-UDP-glucosyltransferase (diglucosyl)
   Monoglucosyl-1,2 dimyristoylglycerol + UDP-glucose ⇌ Diglucosyl-1,2 dimyristoylglycerol + UDP  (cytosol)

89. palmitoyl-UDP-glucosyltransferase (monoglucosyl)
   UDP-glucose + 1,2-Diacyl-sn-glycerol dihexadecanoyl ⇌ UDP + Monoglucosyl-1,2 dipalmitoylglycerol  (cytosol)

90. palmitoyl-UDP-glucosyltransferase (diglucosyl)
   Monoglucosyl-1,2 dipalmitoylglycerol + UDP-glucose ⇌ Diglucosyl-1,2 dipalmitoylglycerol + UDP  (cytosol)

91. stearoyl-CoA desaturase (n-C18:0CoA -> n-C18:1CoA)
   NADPH + O2 + 2 H+ + strcoa ⇌ 2 H2O + NADP + Octadecenoyl-CoA  (cytosol)

92. Hydrogen selenide:NADP+ oxidoreductase, EC 1.8.1.2
   3 H2O + 3 NADPH + Selenide ⇌ 3 NADP + 10 H+ + Selenite  (cytosol)

Genes: dar:Daro_0785, aos:AXE84_08295, rop:ROP_09870, rpd:RPD_1153, pla:Plav_3064, aol:S58_11700, nde:NIDE0411, cap:CLDAP_13880, pdx:Psed_6431, mbu:Mbur_1899, wsu:WS0414, paco:AACT_2886, pek:FFJ24_001360, scl:sce1764, din:Selin_2550, synp:Syn7502_00472, csn:Cyast_1025, cpaf:C6V80_04745, lpj:JDM1_0090, ret:RHE_CH00460, bll:BLJ_0603, tdf:H9L22_00255, iva:Isova_1716, frn:F1C15_12295, now:GBF35_11770, bih:BIP78_0246, thg:TCELL_1277, harc:HARCEL1_02940, ppc:HMPREF9154_1515, dat:HRM2_10850, ppc:HMPREF9154_1580, ppc:HMPREF9154_2102, rjg:CCGE525_09895, ppc:HMPREF9154_0645, mac:MA_1652, dpm:FNV33_04275, cbol:CGC65_22710, grc:GI584_08800, spae:E2C16_05050, bko:CKF48_14620, micg:GJV80_20440, pagh:NIES204_16180, ppc:HMPREF9154_0554, rhj:HZY79_12550, ppc:HMPREF9154_0205, ppc:HMPREF9154_1727, abaw:D5400_05075, ppc:HMPREF9154_2481, ppc:HMPREF9154_1239, nah:F5544_28270, nsr:NS506_02730, bcv:Bcav_0242, llm:llmg_2331, ppc:HMPREF9154_2450, ppc:HMPREF9154_1809, ppc:HMPREF9154_2455, ppc:HMPREF9154_2720, ppc:HMPREF9154_0127, pfq:QQ39_01140, ppc:HMPREF9154_0184, sta:STHERM_c19760, ppc:HMPREF9154_0646, hyf:DTO96_101282, ppc:HMPREF9154_1543, ppc:HMPREF9154_0932, alus:STSP2_02529, ppc:HMPREF9154_2797, mip:AXH82_10435, dat:HRM2_16600, ppc:HMPREF9154_1599, pact:CA264_10595, rbar:AWN76_018435, ppc:HMPREF9154_2383, ppc:HMPREF9154_2382, ppc:HMPREF9154_1335, ppc:HMPREF9154_1336, ppc:HMPREF9154_1966, ppc:HMPREF9154_0327, ppc:HMPREF9154_0326, ppc:HMPREF9154_1491, mtuc:J113_12080, ppc:HMPREF9154_0787, ppc:HMPREF9154_0790, ppc:HMPREF9154_0788, pacd:EGX94_02510, mro:MROS_1678, ppc:HMPREF9154_2515, ppc:HMPREF9154_1760, pmob:HG718_07830, aab:A4R43_12615, ppc:HMPREF9154_2424, gfo:GFO_2283, noh:G5V57_16060, ppc:HMPREF9154_1050, lagg:B0E33_10030, vei:Veis_0353, ane:AN27039_3018, ppc:HMPREF9154_0198, ppc:HMPREF9154_2721, ppc:HMPREF9154_1618, ppc:HMPREF9154_0718, ppc:HMPREF9154_1665, ppc:HMPREF9154_1077, ppc:HMPREF9154_1142, ppc:HMPREF9154_2373, ppc:HMPREF9154_2149, saci:Sinac_5390, this:HZT40_01845, ppc:HMPREF9154_1443, ppc:HMPREF9154_2131, ppc:HMPREF9154_1702, ppc:HMPREF9154_0965